Cardiolipin Biosynthesis CL(12:0/i-19:0/12:0/i-19:0) (SMP0669134)

Organism: Escherichia coli (strain SMS-3-5 / SECEC)
Category: Metabolite Pathway / Metabolic
Propagated by homology from SMP0641389

Summary:
Phospholipids are membrane components in E. coli. The major phospholipids of E. coli are phosphatidylethanolamine, phosphatidylglycerol, and cardiolipin. All phospholipids contain sn-glycerol-3-phosphate esterified with fatty acids at the sn-1 and sn-2 positions. The reaction starts from a glycerone phosphate (dihydroxyacetone phosphate) produced in glycolysis. The glycerone phosphate is transformed into an sn-glycerol 3-phosphate (glycerol 3 phosphate) by NADPH-driven glycerol-3-phosphate dehydrogenase. sn-Glycerol 3-phosphate is transformed to a 1-acyl-sn-glycerol 3-phosphate (lysophosphatidic acid). This can be achieved by an sn-glycerol-3-phosphate acyltransferase that interacts either with a long-chain acyl-CoA or with an acyl-[acp]. The 1-acyl-sn-glycerol 3-phosphate is transformed into a 1,2-diacyl-sn-glycerol 3-phosphate (phosphatidic acid) through a 1-acylglycerol-3-phosphate O-acyltransferase. This compound is then converted into a CPD-diacylglycerol through a CTP phosphatidate cytididyltransferase. CPD-diacylglycerol can be transformed either into an L-1-phosphatidylserine or an L-1-phosphatidylglycerol-phosphate through a phosphatidylserine synthase or a phosphatidylglycerophosphate synthase, respectively. The L-1-phosphatidylserine transforms into L-1-phosphatidylethanolamine through a phosphatidylserine decarboxylase. On the other hand, L-1-phosphatidylglycerol-phosphate gets transformed into an L-1-phosphatidyl-glycerol through a phosphatidylglycerophosphatase. These 2 products combine to produce a cardiolipin and an ethanolamine. The L-1 phosphatidyl-glycerol can also interact with cardiolipin synthase resulting in a glycerol and a cardiolipin.

References:
PMID 18708504